One subsystem of AGORA2 Staphylococcus aureus subsp aureus 55 2053, a genome-scale metabolic model of Staphylococcus aureus subsp aureus 55 2053, version 2.01: 11 reactions and 12 genes.

1. adenylsuccinate lyase, EC 4.3.2.2
   N6-(1,2-Dicarboxyethyl)-AMP ⇌ AMP + Fumarate  (cytosol)
   Genes: SAAG_RS09645

2. adenylosuccinate lyase, EC 4.3.2.2
   (S)-2-[5-Amino-1-(5-phospho-D-ribosyl)imidazole-4-carboxamido]succinate ⇌ 5-Amino-1-(5-Phospho-D-ribosyl)imidazole-4-carboxamide + Fumarate  (cytosol)
   Genes: SAAG_RS09645

3. Phosphoribosylaminoimidazolecarboxamide Formyltransferase, EC 2.1.2.3
   10-Formyltetrahydrofolate + 5-Amino-1-(5-Phospho-D-ribosyl)imidazole-4-carboxamide ⇌ 5-Formamido-1-(5-phospho-D-ribosyl)imidazole-4-carboxamide + 5,6,7,8-Tetrahydrofolate  (cytosol)
   Genes: 585143.3.1523_12.peg

4. IMP Cyclohydrolase, EC 2.1.2.3, 3.5.4.10
   H2O + IMP ⇌ 5-Formamido-1-(5-phospho-D-ribosyl)imidazole-4-carboxamide  (cytosol)
   Genes: 585143.3.1523_12.peg

5. Glutamine Phosphoribosyldiphosphate Amidotransferase, EC 2.4.2.14
   L-glutamine + H2O + 5-Phospho-alpha-D-ribose 1-diphosphate → L-glutamate + Diphosphate + 5-Phospho-beta-D-ribosylamine  (cytosol)
   Genes: 585143.3.1520.peg

6. phosphoribosylglycinamide synthetase, EC 6.3.4.13
   ATP + Glycine + 5-Phospho-beta-D-ribosylamine → ADP + N1-(5-Phospho-D-ribosyl)glycinamide + H+ + phosphate  (cytosol)
   Genes: 585143.3.1524.peg

7. phosphoribosylglycinamide formyltransferase, irreversible, EC 2.1.2.2
   10-Formyltetrahydrofolate + N1-(5-Phospho-D-ribosyl)glycinamide → N2-Formyl-N1-(5-phospho-D-ribosyl)glycinamide + H+ + 5,6,7,8-Tetrahydrofolate  (cytosol)
   Genes: 585143.3.1522_3.peg

8. Phosphoribosylformylglycinamidine Synthase, EC 6.3.5.3
   ATP + N2-Formyl-N1-(5-phospho-D-ribosyl)glycinamide + L-glutamine + H2O → ADP + 2-(Formamido)-N1-(5-phospho-D-ribosyl)acetamidine + L-glutamate + H+ + phosphate  (cytosol)
   Genes: 585143.3.1517_7.peg or 585143.3.1518_6.peg or 585143.3.1519_5.peg

9. phosphoribosylaminoimidazole synthase, EC 6.3.3.1
   ATP + 2-(Formamido)-N1-(5-phospho-D-ribosyl)acetamidine → ADP + 5-amino-1-(5-phospho-D-ribosyl)imidazole + 2 H+ + phosphate  (cytosol)
   Genes: 585143.3.1521_8.peg

10. Phosphoribosylaminoimidazole carboxylase, EC 4.1.1.21
   5-amino-1-(5-phospho-D-ribosyl)imidazole + ATP + Bicarbonate → 5-amino-1-(5-phospho-D-ribosyl)imidazole-4-carboxylate + ADP + H+ + phosphate  (cytosol)
   Genes: 585143.3.1514_22.peg or 585143.3.1515_15.peg

11. phosphoribosylaminoimidazolesuccinocarboxamide synthase, EC 6.3.2.6
   5-amino-1-(5-phospho-D-ribosyl)imidazole-4-carboxylate + L-aspartate + ATP → (S)-2-[5-Amino-1-(5-phospho-D-ribosyl)imidazole-4-carboxamido]succinate + ADP + H+ + phosphate  (cytosol)
   Genes: 585143.3.1516_10.peg

Genes: SAAG_RS09645, 585143.3.1523_12.peg, 585143.3.1514_22.peg, 585143.3.1515_15.peg, 585143.3.1522_3.peg, 585143.3.1520.peg, 585143.3.1524.peg, 585143.3.1521_8.peg, 585143.3.1516_10.peg, 585143.3.1517_7.peg, 585143.3.1518_6.peg, 585143.3.1519_5.peg

Subsystem: Purine synthesis